1496.5991.PATRIC.KEGGprot.bhi (csbl/cdifficile_diet_interactions): Cysteine and methionine metabolism
Organism: an organism or community that the file does not name
26 reactions and 43 genes.
The model file names no subsystems; reactions are grouped by the subsystem or pathway that their identifiers have in BiGG, VMH, KEGG or MetaCyc, so a group may be only a fragment of its pathway.
Identifiers like fpe:Ferpe_0257 are KEGG genes, often of other species, which seem to stand in for this genome's matching genes.

1. L-Cystine L-Cysteine-Lyase (Deaminating) (rxn01735_c), EC 4.4.1.1, 4.4.1.8
   L-Cystine + H2O <=> Thiocysteine + NH3 + Pyruvate  (cytosol)
   Genes: fpe:Ferpe_0257 or cdf:CD630_34410 or cdf:CD630_27330 or cdc:CD196_2330 or cdf:CD630_26960 or cdc:CD196_1806 or cdc:CD196_2817

2. 3-Mercaptopyruvate:cyanide sulfurtransferase (rxn02229_c), EC 2.8.1.2
   Mercaptopyruvate + Sulfite <=> Pyruvate + H2S2O3  (cytosol)
   Genes: cdf:CD630_15350

3. Beta-cystathionase (rxn30634_c), EC 4.4.1.8
   (2R)-2-azaniumyl-4-{[(2R)-2-azaniumyl-2-carboxylatoethyl]sulfanyl}butanoate + H2O => Homocysteine + NH3 + Pyruvate  (cytosol)
   Genes: fpe:Ferpe_0257 or cdf:CD630_34410 or cdf:CD630_27330 or cdc:CD196_2330 or cdf:CD630_26960 or cdc:CD196_1806 or cdc:CD196_2817

4. ADENOSYLHOMOCYSTEINASE-RXN (rxn33400_c), EC 3.3.1.1
   H2O + S-Adenosyl-homocysteine <=> Homocysteine + Adenosine  (cytosol)
   Genes: prg:RB151_009590

5. 5-Methyltetrahydrofolate:L-homocysteine S-methyltransferase (rxn35345_c), EC 2.1.1.13
   5-Methyltetrahydrofolate + Homocysteine <=> L-Methionine + Tetrahydrofolate  (cytosol)
   Genes: eel:EUBELI_01383 or cdf:CD630_35960

6. 2-keto-4-methylthiobutyrate transamination (rxn32249_c), EC 2.6.1.5, 2.6.1.57
   4-methylthio 2-oxobutyrate + L-Glutamate <=> 2-Oxoglutarate + L-Methionine  (cytosol)
   Genes: mdv:C5Q96_00430 or cdf:CD630_23820

7. L-Cysteate:2-oxoglutarate aminotransferase (rxn33740_c), EC 2.6.1.1
   L-Cysteate + 2-Oxoglutarate <=> 3-Sulfopyruvate + L-Glutamate  (cytosol)
   Genes: phar:NCTC13077_00461 or cdf:CD630_13390 or cdf:CD630_01070 or pdc:CDIF630_03092

8. 3-Sulfino-L-Alanine:2-Oxoglutarate Aminotransferase (rxn33295_c), EC 2.6.1.1
   3-Sulfinoalanine + 2-Oxoglutarate <=> 3-Sulfinopyruvate + L-Glutamate  (cytosol)
   Genes: phar:NCTC13077_00461 or cdf:CD630_13390 or cdf:CD630_01070 or pdc:CDIF630_03092

9. L-Methionine methanethiol-lyase (deaminating) (rxn30731_c), EC 4.4.1.11
   H2O + L-Methionine => MTTL + NH3 + 2-Oxobutyrate  (cytosol)
   Genes: cdf:CD630_35770 or cbi:CLJ_B0032

10. Methionine Adenosyltransferase (rxn28979_c), EC 2.5.1.6
   H2O + ATP + L-Methionine => Phosphate + PPi + S-Adenosyl-L-methionine + H+  (cytosol)
   Genes: cdf:CD630_01300

11. DNA (cytosine-5-)-methyltransferase (rxn35283_c), EC 2.1.1.37
   DNA cytosine + S-Adenosyl-L-methionine <=> DNA 5-methylcytosine + S-Adenosyl-homocysteine + H+  (cytosol)
   Genes: kan:IMCC3317_00230 or cdf:CD630_31470 or dsw:QR90_05065 or cle:Clole_1843 or cdf:CD630_09270 or rto:RTO_14860 or ral:Rumal_2514 or bgx:ESN35_06080

12. S-Adenosyl-L-homocysteine homocysteinylribohydrolase (rxn00143_c), EC 3.2.2.9
   S-Adenosyl-homocysteine + H2O <=> S-Ribosylhomocysteine + Adenine  (cytosol)
   Genes: cdf:CD630_26110

13. 5'-methylthioadenosine nucleosidase (rxn30734_c), EC 3.2.2.16, 3.2.2.9
   5-Methylthioadenosine + H2O <=> 5-Methylthio-D-ribose + Adenine  (cytosol)
   Genes: cdf:CD630_26110

14. S-(5-deoxy-D-ribos-5-yl)-L-homocysteine homocysteine-lyase[(4S)-4,5-dihydroxypentan-2,3-dione-forming] (rxn14169_c), EC 4.4.1.21
   S-Ribosylhomocysteine => N-(3-Oxododecanoyl)homoserine lactone + Homocysteine  (cytosol)
   Genes: cdf:CD630_35980

15. Adenosylmethionine Decarboxylase (rxn32132_c), EC 4.1.1.50
   S-Adenosyl-L-methionine + H+ => CO2 + S-Adenosylmethioninamine  (cytosol)
   Genes: cdf:CD630_08890

16. Putrescine Aminopropyltransferase (rxn28988_c), EC 2.5.1.16
   S-Adenosylmethioninamine + Putrescine <=> Spermidine + H+ + 5-Methylthioadenosine  (cytosol)
   Genes: cdf:CD630_08900

17. S-Adenosylmethioninamine:Spermidine 3-Aminopropyltransferase (rxn34576_c), EC 2.5.1.16, 2.5.1.22
   Spermine + H+ + 5-Methylthioadenosine <=> Spermidine + S-Adenosylmethioninamine  (cytosol)
   Genes: cdf:CD630_08900

18. Homoserine O-Succinyltransferase (rxn33981_c), EC 2.3.1.46
   L-Homoserine + Succinyl-CoA => O-Succinyl-L-homoserine + CoA  (cytosol)
   Genes: cdf:CD630_18260

19. Acetyl-CoA:L-homoserine O-acetyltransferase (rxn01303_c), EC 2.3.1.31
   Acetyl-CoA + L-Homoserine => O-Acetyl-L-homoserine + CoA  (cytosol)
   Genes: cdf:CD630_18260

20. O-Acetyl-L-Homoserine:Hydrogen Sulfide S-(3-Amino-3-Carboxypropyl)Transferase (rxn35281_c), EC 2.5.1.49, 4.2.99.10
   H2S + O-Acetyl-L-homoserine => Acetate + Homocysteine  (cytosol)
   Genes: cdf:CD630_18250

21. Serine Acetyltransferase (rxn27109_c), EC 2.3.1.30
   Acetyl-CoA + L-Serine <=> CoA + O-Acetyl-L-serine  (cytosol)
   Genes: cdf:CD630_15950 or bsym:CIT39_05030

22. Cysteine Synthase (rxn32343_c), EC 2.5.1.47, 2.5.1.65
   H2S + O-Acetyl-L-serine => Acetate + L-Cysteine  (cytosol)
   Genes: pfla:Pflav_073950 or cdf:CD630_16650 or cdf:CD630_15940

23. L-Cysteine Hydrogen-Sulfide-Lyase (Deaminating; Pyruvate-Forming) (rxn33352_c), EC 4.1.99.1, 4.4.1.1, 4.4.1.28
   H2O + L-Cysteine => NH3 + Pyruvate + H+ + H2S  (cytosol)
   Genes: fpe:Ferpe_0257 or cdf:CD630_34410 or cdf:CD630_27330 or cdc:CD196_2330 or mvu:Metvu_0638 or cdf:CD630_26960 or cdc:CD196_1806 or cdc:CD196_2817

24. 3-Sulfino-L-alanine 4-carboxy-lyase (rxn00624_c), EC 4.1.1.12
   3-Sulfinoalanine + H+ <=> Sulfur dioxide + L-Alanine  (cytosol)
   Genes: cdf:CD630_25150

25. 3-Mercaptolactate:NAD+ oxidoreductase (rxn02228_c), EC 1.1.1.27
   3-Mercaptolactate + NAD <=> NADH + H+ + Mercaptopyruvate  (cytosol)
   Genes: cdf:CD630_21640

26. L-Serine hydro-lyase (deaminating) (rxn00426_c), EC 4.3.1.17
   L-Serine <=> Dehydroalanine + H2O  (cytosol)
   Genes: cdf:CD630_32220

Genes: fpe:Ferpe_0257, cdf:CD630_34410, cdf:CD630_27330, cdc:CD196_2330, mvu:Metvu_0638, cdf:CD630_26960, cdc:CD196_1806, cdc:CD196_2817, cdf:CD630_26110, pfla:Pflav_073950, cdf:CD630_16650, cdf:CD630_15940, cdf:CD630_18260, prg:RB151_009590, cdf:CD630_15950, bsym:CIT39_05030, phar:NCTC13077_00461, cdf:CD630_13390, cdf:CD630_01070, pdc:CDIF630_03092, cdf:CD630_25150, kan:IMCC3317_00230, cdf:CD630_31470, dsw:QR90_05065, cle:Clole_1843, cdf:CD630_09270, rto:RTO_14860, ral:Rumal_2514, bgx:ESN35_06080, eel:EUBELI_01383, cdf:CD630_35960, cdf:CD630_35980, cdf:CD630_18250, mdv:C5Q96_00430, cdf:CD630_23820, cdf:CD630_08900, cdf:CD630_35770, cbi:CLJ_B0032, cdf:CD630_15350, cdf:CD630_21640, cdf:CD630_32220, cdf:CD630_01300, cdf:CD630_08890